cell in an organism or community that the file does not name (part 2 of 9)
Subsystem of Model Exported from COBRA Toolbox (SystemsBioinformatics/pub-data), a genome-scale metabolic model of an organism or community that the file does not name. It holds 1672 reactions and 769 genes.

157. transport protein ExbB/ExbD/TonB/FauA (FEALCtonex)
   Ferric iron-bound alcaligin (3:2 molar ratio Fe2Alc3) [extracellular space] + H+ [periplasm] → Ferric iron-bound alcaligin (3:2 molar ratio Fe2Alc3) [periplasm] + H+ [cytosol]
   Genes: COBRAProtein767 and COBRAProtein13 and COBRAProtein14 and COBRAProtein15

158. ABC-transport protein FbpABC (FEALCabcpp)
   ATP [cytosol] + Ferric iron-bound alcaligin (3:2 molar ratio Fe2Alc3) [periplasm] + H2O [cytosol] → ADP [cytosol] + Ferric iron-bound alcaligin (3:2 molar ratio Fe2Alc3) [cytosol] + H+ [cytosol] + Phosphate [cytosol]
   Genes: COBRAProtein18 and COBRAProtein19 and COBRAProtein20

159. Ferric alcaligin hydrolase (FEALCHY)
   Ferric iron-bound alcaligin (3:2 molar ratio Fe2Alc3) + 3 H2O → 3 di-(N4-succinyl-N4-hydroxy-2-hydroxyputrescine) + 2 Fe3+  (cytosol)
   Genes: COBRAProtein555

160. BP specific Ions sinking 130515 (IONS_BP_130515)
   0.00451161 Calcium + 0.00451161 Chloride + 0.00260247 Fe2+ + 0.00260247 Fe3+ + 0.169185 potassium + 0.00751935 magnesium + 0.00375967 Sodium + 0.011279 Ammonium + 0.0176137 Phosphate + 0.00375967 Sulfate → Inorganic ion pool B. pertussis specific  (cytosol)

161. Fe(III) reduction (FE3Ri)
   FADH2 + 2 Fe3+ → FAD + 2 Fe2+ + 2 H+  (cytosol)

162. ferrochelatase (FCLT), EC 4.99.1.1
   Fe2+ + Protoporphyrin → 2 H+ + Protoheme  (cytosol)
   Genes: COBRAProtein344

163. Heme oxygenase (PHEMEOX)
   3 flavodoxin (reduced) + 2 H+ + 3 O2 + Protoheme → Biliverdin + carbon monoxide (CO) + Fe2+ + 3 flavodoxin (oxidized) + 3 H2O  (cytosol)
   Genes: COBRAProtein412 and (COBRAProtein413 or COBRAProtein414 or COBRAProtein415 or COBRAProtein416 or COBRAProtein417 or COBRAProtein418 or COBRAProtein419 or COBRAProtein420 or COBRAProtein421 or COBRAProtein422 or COBRAProtein423 or COBRAProtein424 or COBRAProtein425 or COBRAProtein426 or COBRAProtein427)

164. biliverdin ABC transporter (BLVRDNabcpp)
   ATP [cytosol] + Biliverdin [cytosol] + H2O [cytosol] → ADP [cytosol] + Biliverdin [periplasm] + H+ [cytosol] + Phosphate [cytosol]

165. biliverdin transport (periplasm to extracellular) (BLVRDNtex)
   Biliverdin [periplasm] → Biliverdin [extracellular space]

166. not applicable (Cotpp)
   carbon monoxide (CO) [periplasm] ⇌ carbon monoxide (CO) [cytosol]

167. siroheme synthase (SHCHF), EC 4.99.1.4
   Fe2+ + sirohydrochlorin → 3 H+ + Siroheme  (cytosol)
   Genes: COBRAProtein188

168. iron (Fe+2) transport out via proton antiport (periplasm) (FE2t3pp)
   Fe2+ [cytosol] + H+ [periplasm] → Fe2+ [periplasm] + H+ [cytosol]

169. iron (II) transport via diffusion (extracellular to periplasm) (FE2tex)
   Fe2+ [extracellular space] ⇌ Fe2+ [periplasm]

170. metal transporter (FE2tpp)
   Fe2+ [periplasm] → Fe2+ [cytosol]
   Genes: COBRAProtein266

171. copper resitance protein (FEROpp), EC 1.16.3.1
   4 Fe2+ + 4 H+ + O2 → 4 Fe3+ + 2 H2O  (periplasm)
   Genes: COBRAProtein512

172. not applicable (FE3abcpp), EC 3.6.3.30
   ATP [cytosol] + Fe3+ [periplasm] + H2O [cytosol] → ADP [cytosol] + Fe3+ [cytosol] + H+ [cytosol] + Phosphate [cytosol]

173. iron (III) transport via diffusion (extracellular to periplasm) (FE3tex)
   Fe3+ [extracellular space] ⇌ Fe3+ [periplasm]

174. putative ferredoxin--NADP reductase (FLDR), EC 1.19.1.1, 1.19.1.
   flavodoxin (oxidized) + H+ + NADPH → flavodoxin (reduced) + NADP+  (cytosol)
   Genes: COBRAProtein173

175. putative ferredoxin--NADP reductase (RNTR3c)
   CTP + flavodoxin (reduced) → dCTP + flavodoxin (oxidized) + H2O  (cytosol)
   Genes: COBRAProtein173

176. deoxycytidine triphosphate deaminase (DCTPD), EC 3.5.4.13
   dCTP + H2O + H+ → dUTP + Ammonium  (cytosol)
   Genes: COBRAProtein614

177. nucleoside diphosphate kinase or adenylate kinase (NDPK6), EC 2.7.4.6
   ATP + dUDP ⇌ ADP + dUTP  (cytosol)
   Genes: COBRAProtein373 or COBRAProtein294

178. deoxyuridine 5'-triphosphate nucleotidohydrolase (DUTPDP), EC 3.6.1.-, 3.6.1.23, 3.6.1.9
   dUTP + H2O → dUMP + H+ + Diphosphate  (cytosol)
   Genes: COBRAProtein742

179. uridylate kinase (URIDK2r), EC 2.7.4.13, 2.7.4.4, 2.7.4.9
   ATP + dUMP ⇌ ADP + dUDP  (cytosol)
   Genes: COBRAProtein411

180. thymidylate synthase (TMDS), EC 2.1.1.45
   dUMP + 5,10-Methylenetetrahydrofolate → 7,8-Dihydrofolate + dTMP  (cytosol)
   Genes: COBRAProtein551

181. dihydrofolate reductase (DHFR), EC 1.5.1.3
   7,8-Dihydrofolate + H+ + NADPH ⇌ NADP+ + 5,6,7,8-Tetrahydrofolate  (cytosol)
   Genes: COBRAProtein473

182. serine hydroxymethyltransferase (GHMT2r), EC 2.1.2.1
   L-Serine + 5,6,7,8-Tetrahydrofolate ⇌ Glycine + H2O + 5,10-Methylenetetrahydrofolate  (cytosol)
   Genes: COBRAProtein652

183. putative sodium:alanine symporter (GLYt4pp)
   Glycine [periplasm] + Sodium [periplasm] ⇌ Glycine [cytosol] + Sodium [cytosol]
   Genes: COBRAProtein224

184. glutathione synthetase (GTHS), EC 6.3.2.3
   ATP + gamma-L-Glutamyl-L-cysteine + Glycine → ADP + Reduced glutathione + H+ + Phosphate  (cytosol)
   Genes: COBRAProtein668

185. ABC transporter ATP-binding protein (GTHRDabc2pp)
   ATP [cytosol] + Reduced glutathione [cytosol] + H2O [cytosol] → ADP [cytosol] + Reduced glutathione [periplasm] + H+ [cytosol] + Phosphate [cytosol]
   Genes: COBRAProtein565 or COBRAProtein566

186. putative binding-protein-dependent transport permease or putative binding-protein-dependent transport periplasmic protein or putative ABC transporter ATP-binding subunit (GTHRDabcpp)
   ATP [cytosol] + Reduced glutathione [periplasm] + H2O [cytosol] → ADP [cytosol] + Reduced glutathione [cytosol] + H+ [cytosol] + Phosphate [cytosol]
   Genes: COBRAProtein69 or COBRAProtein70 or COBRAProtein71 or COBRAProtein72

187. glutaredoxin 3 (GRXR), EC 1.8.4.2
   glutaredoxin (oxidized) + 2 Reduced glutathione → glutaredoxin (reduced) + Oxidized glutathione  (cytosol)
   Genes: COBRAProtein431

188. glutaredoxin 3 (RNDR4b)
   glutaredoxin (reduced) + UDP → dUDP + glutaredoxin (oxidized) + H2O  (cytosol)
   Genes: COBRAProtein431

189. glutaredoxin 3 (RNDR1b)
   ADP + glutaredoxin (reduced) → dADP + glutaredoxin (oxidized) + H2O  (cytosol)
   Genes: COBRAProtein431

190. adenylate kinase (DADK), EC 2.7.4.11, 2.7.4.13, 2.7.4.3
   ATP + dAMP ⇌ ADP + dADP  (cytosol)
   Genes: COBRAProtein294

191. nucleoside diphosphate kinase or adenylate kinase (NDPK8), EC 2.7.4.6
   ATP + dADP ⇌ ADP + dATP  (cytosol)
   Genes: COBRAProtein373 or COBRAProtein294

192. BP specific DNA synthesis 130515 (DNA_BP_130515)
   1.372 ATP + 0.161397 dATP + 0.338603 dCTP + 0.338603 dGTP + 0.161397 dTTP + 1.372 H2O → DNA B. pertussis specific + 1.372 ADP + 1.372 H+ + 1.372 Phosphate + Diphosphate  (cytosol)

193. not applicable (DATPHs)
   dATP + H2O + H+ → dITP + Ammonium  (cytosol)

194. putative deoxyribonucleotide triphosphate pyrophosphatase (NTPP10), EC 3.6.1.-, 3.6.1.66
   dITP + H2O → dIMP + H+ + Diphosphate  (cytosol)
   Genes: COBRAProtein596

195. dIMP phosphatase (NTD12)
   dIMP + H2O → Deoxyinosine + Phosphate  (cytosol)
   Genes: COBRAProtein23 or COBRAProtein24

196. deoxyinosine transport via proton symport (reversible) (DINSt2pp)
   Deoxyinosine [periplasm] + H+ [periplasm] ⇌ Deoxyinosine [cytosol] + H+ [cytosol]
   Genes: COBRAProtein336

197. glutaredoxin 3 (RNDR3b)
   CDP + glutaredoxin (reduced) → dCDP + glutaredoxin (oxidized) + H2O  (cytosol)
   Genes: COBRAProtein431

198. nucleoside diphosphate kinase or adenylate kinase (NDPK7), EC 2.7.4.6
   ATP + dCDP ⇌ ADP + dCTP  (cytosol)
   Genes: COBRAProtein373 or COBRAProtein294

199. cytidylate kinase (CYTK2), EC 2.7.4.13, 2.7.4.14, 2.7.4.25
   ATP + dCMP ⇌ ADP + dCDP  (cytosol)
   Genes: COBRAProtein199

200. phosphoadenosine phosphosulfate reductase (glutaredoxin) (PAPSR2), EC 1.8.4.8
   glutaredoxin (reduced) + 3'-Phosphoadenylyl sulfate → glutaredoxin (oxidized) + 2 H+ + Adenosine 3',5'-bisphosphate + Sulfite  (cytosol)
   Genes: COBRAProtein430 and (COBRAProtein431 or COBRAProtein432) Closed in the default model.

201. not applicable (BPNT), EC 3.1.3.7, 3.1.3.97
   H2O + Adenosine 3',5'-bisphosphate → AMP + Phosphate  (cytosol)

202. mercaptopyruvate sulfurtransferase (HMR_6515)
   Mercaptopyruvate + Sulfite → Pyruvate + Thiosulfate  (cytosol)
   Genes: COBRAProtein148

203. D-phenylalanine aminotransferase (DPHETA)
   D-Phenylalanine + Pyruvate ⇌ D-Alanine + Phenylpyruvate  (cytosol)
   Genes: COBRAProtein346 or COBRAProtein347

204. D-amino acid dehydrogenase small subunit (DAAD), EC 1.4.99.1
   D-Alanine + FAD + H2O → FADH2 + Ammonium + Pyruvate  (cytosol)
   Genes: COBRAProtein60

205. D-lactate dehydrogenase (LDH_D), EC 1.1.1.28
   D-Lactate + NAD+ ⇌ H+ + NADH + Pyruvate  (cytosol)
   Genes: COBRAProtein490

206. L-alanine aminotransferase (ALATA_L), EC 2.6.1.2
   2-Oxoglutarate + L-Alanine ⇌ L-Glutamate + Pyruvate  (cytosol)
   Genes: COBRAProtein754 or COBRAProtein755 or COBRAProtein361

207. gamma-glutamyl kinase (GLU5K), EC 2.7.2.11
   ATP + L-Glutamate → ADP + L-Glutamate 5-phosphate  (cytosol)
   Genes: COBRAProtein260

208. gamma-glutamyl phosphate reductase (G5SD), EC 1.2.1.41
   L-Glutamate 5-phosphate + H+ + NADPH → L-Glutamate 5-semialdehyde + NADP+ + Phosphate  (cytosol)
   Genes: COBRAProtein470

209. ornithine-glutamate transaminase (ORNTA), EC 2.6.1.13
   2-Oxoglutarate + Ornithine ⇌ L-Glutamate 5-semialdehyde + L-Glutamate  (cytosol)
   Genes: COBRAProtein225

210. not applicable (G5SADs)
   L-Glutamate 5-semialdehyde → 1-Pyrroline-5-carboxylate + H2O + H+  (cytosol)

211. pyrroline-5-carboxylate reductase (P5CR), EC 1.5.1.2
   1-Pyrroline-5-carboxylate + 2 H+ + NADPH ⇌ NADP+ + L-Proline  (cytosol)
   Genes: COBRAProtein363

212. proline dehydrogenase (PROD2), EC 1.5.-.-, 1.5.99.8
   FAD + L-Proline ⇌ 1-Pyrroline-5-carboxylate + FADH2 + H+  (cytosol)
   Genes: COBRAProtein391

213. pyrroline-5-carboxylate dehydrogenase (P5CD), EC 1.2.1.88, 1.5.1.12
   1-Pyrroline-5-carboxylate + 2 H2O + NAD+ ⇌ L-Glutamate + H+ + NADH  (cytosol)
   Genes: COBRAProtein713 or COBRAProtein391

214. beta-alanine aminotransferase (2-oxoglutarate) (BALATA2)
   2-Oxoglutarate + beta-Alanine ⇌ L-Glutamate + Malonate-semialdehyde  (cytosol)
   Genes: COBRAProtein434 or COBRAProtein435

215. UDP-3-keto-N-acetylglucosaminuronate aminotransferase (U3KACGAMAAT_BP)
   L-Glutamate + UDP-3-keto-N-acetylglucosaminuronate ⇌ 2-Oxoglutarate + UDP-2-N-acetyl-3-amino-glucosaminuronate  (cytosol)
   Genes: COBRAProtein612

216. acetylornithine transaminase protein (ACOTA), EC 2.6.1.11
   N2-Acetyl-L-ornithine + 2-Oxoglutarate ⇌ N-Acetyl-L-glutamate 5-semialdehyde + L-Glutamate  (cytosol)
   Genes: COBRAProtein542 or COBRAProtein543

217. acetylornithine deacetylase (NACODA)
   N-Acetyl-L-glutamate 5-semialdehyde + H2O → Acetate + L-Glutamate 5-semialdehyde  (cytosol)
   Genes: COBRAProtein685 or COBRAProtein686

218. phosphoserine aminotransferase (OHPBAT), EC 2.6.1.52
   L-Glutamate + 2-Oxo-3-hydroxy-4-phosphobutanoate ⇌ 2-Oxoglutarate + O-Phospho-4-hydroxy-L-threonine  (cytosol)
   Genes: COBRAProtein403

219. membrane transport protein (AKGt2rpp)
   2-Oxoglutarate [periplasm] + H+ [periplasm] ⇌ 2-Oxoglutarate [cytosol] + H+ [cytosol]
   Genes: COBRAProtein310

220. 5-aminopentanoate aminotransferase (5APTA)
   5-aminopentanoate + 2-Oxoglutarate → L-Glutamate + Glutarate semialdehyde (5-oxopentanoate)  (cytosol)
   Genes: COBRAProtein434 or COBRAProtein435

221. FolC bifunctional protein [includes: folylpolyglutamate synthase and dihydrofolate synthase] (DHFS), EC 6.3.2.12, 6.3.2.17
   ATP + Dihydropteroate + L-Glutamate → ADP + 7,8-Dihydrofolate + H+ + Phosphate  (cytosol)
   Genes: COBRAProtein749

222. succinyldiaminopimelate transaminase (SDPTA), EC 2.6.1.17
   2-Oxoglutarate + N-Succinyl-LL-2,6-diaminoheptanedioate ⇌ L-Glutamate + N-Succinyl-2-L-amino-6-oxoheptanedioate  (cytosol)
   Genes: COBRAProtein543

223. glutamine synthetase (GLNS), EC 6.3.1.2
   ATP + L-Glutamate + Ammonium → ADP + L-Glutamine + H+ + Phosphate  (cytosol)
   Genes: COBRAProtein613

224. CTP synthetase (CTPS2), EC 6.3.4.2
   ATP + L-Glutamine + H2O + UTP → ADP + CTP + L-Glutamate + 2 H+ + Phosphate  (cytosol)
   Genes: COBRAProtein298

225. CDP-diacylglycerol synthetase (n-C14:1) (DASYN141), EC 2.7.7.41
   CTP + H+ + 1,2-ditetradec-7-enoyl-sn-glycerol 3-phosphate → CDP-1,2-ditetradec-7-enoylglycerol + Diphosphate  (cytosol)
   Genes: COBRAProtein182

226. putative  CDP-diacylglycerol--glycerol-3-phosphate3-phosphatidyltransferase (PGSA141)
   CDP-1,2-ditetradec-7-enoylglycerol + Glycerol 3-phosphate → CMP + H+ + Phosphatidylglycerophosphate (ditetradec-7-enoyl, n-C14:1)  (cytosol)
   Genes: COBRAProtein65

227. putative ABC transporter (PGP141abcpp)
   ATP [cytosol] + H2O [cytosol] + Phosphatidylglycerophosphate (ditetradec-7-enoyl, n-C14:1) [cytosol] → ADP [cytosol] + H+ [cytosol] + Phosphatidylglycerophosphate (ditetradec-7-enoyl, n-C14:1) [periplasm] + Phosphate [cytosol]
   Genes: COBRAProtein67

228. putative phosphatidylglycerophosphatase (PGPP141pp)
   H2O + Phosphatidylglycerophosphate (ditetradec-7-enoyl, n-C14:1) → Phosphatidylglycerol (ditetradec-7-enoyl, n-C14:1) + Phosphate  (periplasm)
   Genes: COBRAProtein30

229. cardiolipin synthase 2 (CLPNS141pp)
   2 Phosphatidylglycerol (ditetradec-7-enoyl, n-C14:1) ⇌ cardiolipin (tetratetradec-7-enoyl, n-C14:1) + Glycerol  (periplasm)
   Genes: COBRAProtein350

230. not applicable (CLPNH141pp)
   cardiolipin (tetratetradec-7-enoyl, n-C14:1) + H2O → H+ + 1,2-ditetradec-7-enoyl-sn-glycerol 3-phosphate + Phosphatidylglycerol (ditetradec-7-enoyl, n-C14:1)  (periplasm)

231. 1,2-ditetradec-7-enoyl-sn-glycerol 3-phosphate 1-phosphohydrolase (periplasmic) (PLIPA1A141pp), EC 3.1.1.32
   H2O + 1,2-ditetradec-7-enoyl-sn-glycerol 3-phosphate → 2-tetradec-7-enoyl-sn-glycerol 3-phosphate + tetradecenoate (n-C14:1)  (periplasm)

232. lysophospholipid transporter LplT (2AGPA141tipp)
   2-tetradec-7-enoyl-sn-glycerol 3-phosphate [periplasm] → 2-tetradec-7-enoyl-sn-glycerol 3-phosphate [cytosol]
   Genes: COBRAProtein98

233. 2-hexadec-9-enoyl-sn-glycerol 3-phosphate hydrolase (LPLIPAL2A141), EC 3.1.1.5
   2-tetradec-7-enoyl-sn-glycerol 3-phosphate + H2O → Glycerol 3-phosphate + 2 H+ + tetradecenoate (n-C14:1)  (cytosol)

234. putative  CDP-diacylglycerol--glycerol-3-phosphate3-phosphatidyltransferase (PGSA120), EC 2.7.8.5
   CDP-1,2-didodecanoylglycerol + Glycerol 3-phosphate → CMP + H+ + Phosphatidylglycerophosphate (didodecanoyl, n-C12:0)  (cytosol)
   Genes: COBRAProtein65

235. putative phosphatidylglycerophosphatase (PGPP120), EC 3.1.3.27
   H2O + Phosphatidylglycerophosphate (didodecanoyl, n-C12:0) → Phosphatidylglycerol (didodecanoyl, n-C12:0) + Phosphate  (cytosol)
   Genes: COBRAProtein30

236. putative ABC transporter (PG120abcpp)
   ATP [cytosol] + H2O [cytosol] + Phosphatidylglycerol (didodecanoyl, n-C12:0) [cytosol] → ADP [cytosol] + H+ [cytosol] + Phosphatidylglycerol (didodecanoyl, n-C12:0) [periplasm] + Phosphate [cytosol]
   Genes: COBRAProtein67

237. cardiolipin synthase 2 (CLPNS120pp)
   2 Phosphatidylglycerol (didodecanoyl, n-C12:0) ⇌ cardiolipin (tetradodecanoyl, n-C12:0) + Glycerol  (periplasm)
   Genes: COBRAProtein350

238. not applicable (CLPNH120pp)
   cardiolipin (tetradodecanoyl, n-C12:0) + H2O → H+ + 1,2-didodecanoyl-sn-glycerol 3-phosphate + Phosphatidylglycerol (didodecanoyl, n-C12:0)  (periplasm)

239. 1,2-didodecanoyl-sn-glycerol 3-phosphate 1-phosphohydrolase (periplasmic) (PLIPA1A120pp), EC 3.1.1.32
   H2O + 1,2-didodecanoyl-sn-glycerol 3-phosphate → 2-dodecanoyl-sn-glycerol 3-phosphate + Dodecanoate (n-C12:0)  (periplasm)

240. lysophospholipid transporter LplT (2AGPA120tipp)
   2-dodecanoyl-sn-glycerol 3-phosphate [periplasm] → 2-dodecanoyl-sn-glycerol 3-phosphate [cytosol]
   Genes: COBRAProtein98

241. 2-dodecanoyl-sn-glycerol 3-phosphate hydrolase (LPLIPAL2A120), EC 3.1.1.5
   2-dodecanoyl-sn-glycerol 3-phosphate + H2O → Dodecanoate (n-C12:0) + Glycerol 3-phosphate + 2 H+  (cytosol)

242. dodecanoate transport via proton symport (reversible) (DDCAt2pp)
   Dodecanoate (n-C12:0) [periplasm] + H+ [periplasm] ⇌ Dodecanoate (n-C12:0) [cytosol] + H+ [cytosol]

243. putative  CDP-diacylglycerol--glycerol-3-phosphate3-phosphatidyltransferase (PGSA140)
   CDP-1,2-ditetradecanoylglycerol + Glycerol 3-phosphate → CMP + H+ + Phosphatidylglycerophosphate (ditetradecanoyl, n-C14:0)  (cytosol)
   Genes: COBRAProtein65

244. putative phosphatidylglycerophosphatase (PGPP140)
   H2O + Phosphatidylglycerophosphate (ditetradecanoyl, n-C14:0) → Phosphatidylglycerol (ditetradecanoyl, n-C14:0) + Phosphate  (cytosol)
   Genes: COBRAProtein30

245. BP specific Lipid synthesis 11116 (LIPID_BP_130515)
   0.000141923 cardiolipin (tetratetradecanoyl, n-C14:0) [periplasm] + 0.00988415 cardiolipin (tetrahexadecanoyl, n-C16:0) [periplasm] + 0.0113838 cardiolipin (tetrahexadec-9-enoyl, n-C16:1) [periplasm] + 0.000760691 cardiolipin (tetraoctadecanoyl, n-C18:0) [periplasm] + 0.000314544 phosphatidylethanolamine (ditetradecanoyl, n-C14:0) [cytosol] + 0.000474521 phosphatidylethanolamine (ditetradecanoyl, n-C14:0) [periplasm] + 0.0219062 phosphatidylethanolamine (dihexadecanoyl, n-C16:0) [cytosol] + 0.0330478 phosphatidylethanolamine (dihexadecanoyl, n-C16:0) [periplasm] + 0.02523 phosphatidylethanolamine (dihexadec-9enoyl, n-C16:1) [cytosol] + 0.0380619 phosphatidylethanolamine (dihexadec-9enoyl, n-C16:1) [periplasm] + 0.00168592 phosphatidylethanolamine (dioctadecanoyl, n-C18:0) [cytosol] + 0.00254338 phosphatidylethanolamine (dioctadecanoyl, n-C18:0) [periplasm] + 8.15288e-05 Phosphatidylglycerol (ditetradecanoyl, n-C14:0) [cytosol] + 1.44004e-05 Phosphatidylglycerol (ditetradecanoyl, n-C14:0) [periplasm] + 0.00567803 Phosphatidylglycerol (dihexadecanoyl, n-C16:0) [cytosol] + 0.00100291 Phosphatidylglycerol (dihexadecanoyl, n-C16:0) [periplasm] + 0.00653953 Phosphatidylglycerol (dihexadec-9-enoyl, n-C16:1) [cytosol] + 0.00115507 Phosphatidylglycerol (dihexadec-9-enoyl, n-C16:1) [periplasm] + 0.000436985 Phosphatidylglycerol (dioctadecanoyl, n-C18:0) [cytosol] + 7.71843e-05 Phosphatidylglycerol (dioctadecanoyl, n-C18:0) [periplasm] → Lipid pool B. pertussis specific [cytosol]

246. putative ABC transporter (PG140abcpp)
   ATP [cytosol] + H2O [cytosol] + Phosphatidylglycerol (ditetradecanoyl, n-C14:0) [cytosol] → ADP [cytosol] + H+ [cytosol] + Phosphatidylglycerol (ditetradecanoyl, n-C14:0) [periplasm] + Phosphate [cytosol]
   Genes: COBRAProtein67

247. cardiolipin synthase 2 or putative phospholipase (CLPNS140pp)
   2 Phosphatidylglycerol (ditetradecanoyl, n-C14:0) ⇌ cardiolipin (tetratetradecanoyl, n-C14:0) + Glycerol  (periplasm)
   Genes: COBRAProtein350 or COBRAProtein489

248. not applicable (CLPNH140pp)
   cardiolipin (tetratetradecanoyl, n-C14:0) + H2O → H+ + 1,2-ditetradecanoyl-sn-glycerol 3-phosphate + Phosphatidylglycerol (ditetradecanoyl, n-C14:0)  (periplasm)

249. 1,2-ditetradecanoyl-sn-glycerol 3-phosphate 2-phosphohydrolase (periplasmic) (PLIPA2A140pp), EC 3.1.1.4
   H2O + 1,2-ditetradecanoyl-sn-glycerol 3-phosphate → 1-tetradecanoyl-sn-glycerol 3-phosphate + H+ + tetradecanoate (n-C14:0)  (periplasm)

250. acyl-CoA thioesterase I precursor (LPLIPAL1A140pp), EC 3.1.1.5
   1-tetradecanoyl-sn-glycerol 3-phosphate + H2O → Glycerol 3-phosphate + H+ + tetradecanoate (n-C14:0)  (periplasm)
   Genes: COBRAProtein296

251. Glycerol-3-phosphate transport via diffusion (extracellular to periplasm) (GLYC3Ptex)
   Glycerol 3-phosphate [extracellular space] ⇌ Glycerol 3-phosphate [periplasm]

252. glycerol-3-phosphate-binding periplasmic protein precursor or sn-glycerol-3-phosphate transport system, permease protein or sn-glycerol-3-phosphate transport system permease protein or glycerol-3-phosphate transporter ATP-binding subunit (GLYC3Pabcpp), EC 3.6.3.20
   ATP [cytosol] + Glycerol 3-phosphate [periplasm] + H2O [cytosol] → ADP [cytosol] + Glycerol 3-phosphate [cytosol] + H+ [cytosol] + Phosphate [cytosol]
   Genes: COBRAProtein397 or COBRAProtein398 or COBRAProtein399 or COBRAProtein400

253. glycerol-3-phosphate acyltransferase (C14:1) (G3PAT141), EC 2.3.1.15
   Glycerol 3-phosphate + cis-tetradec-7-enoyl-[acyl-carrier protein] (n-C14:1) → 1-tetradec-7-enoyl-sn-glycerol 3-phosphate + acyl carrier protein  (cytosol)
   Genes: COBRAProtein37 or COBRAProtein38

254. putative  CDP-diacylglycerol--glycerol-3-phosphate3-phosphatidyltransferase (PGSA160), EC 2.7.8.5
   CDP-1,2-dihexadecanoylglycerol + Glycerol 3-phosphate → CMP + H+ + Phosphatidylglycerophosphate (dihexadecanoyl, n-C16:0)  (cytosol)
   Genes: COBRAProtein65

255. putative ABC transporter (PGP160abcpp)
   ATP [cytosol] + H2O [cytosol] + Phosphatidylglycerophosphate (dihexadecanoyl, n-C16:0) [cytosol] → ADP [cytosol] + H+ [cytosol] + Phosphatidylglycerophosphate (dihexadecanoyl, n-C16:0) [periplasm] + Phosphate [cytosol]
   Genes: COBRAProtein67

256. putative phosphatidylglycerophosphatase (PGPP160pp), EC 3.1.3.27
   H2O + Phosphatidylglycerophosphate (dihexadecanoyl, n-C16:0) → Phosphatidylglycerol (dihexadecanoyl, n-C16:0) + Phosphate  (periplasm)
   Genes: COBRAProtein30

257. cardiolipin synthase 2 (CLPNS160pp)
   2 Phosphatidylglycerol (dihexadecanoyl, n-C16:0) ⇌ cardiolipin (tetrahexadecanoyl, n-C16:0) + Glycerol  (periplasm)
   Genes: COBRAProtein350

258. not applicable (CLPNH160pp)
   cardiolipin (tetrahexadecanoyl, n-C16:0) + H2O → H+ + 1,2-dihexadecanoyl-sn-glycerol 3-phosphate + Phosphatidylglycerol (dihexadecanoyl, n-C16:0)  (periplasm)

259. 1,2-dihexadecanoyl-sn-glycerol 3-phosphate 2-phosphohydrolase (periplasmic) (PLIPA2A160pp), EC 3.1.1.4
   H2O + 1,2-dihexadecanoyl-sn-glycerol 3-phosphate → 1-hexadecanoyl-sn-glycerol 3-phosphate + H+ + Hexadecanoate (n-C16:0)  (periplasm)

260. acyl-CoA thioesterase I precursor (LPLIPAL1A160pp), EC 3.1.1.5
   1-hexadecanoyl-sn-glycerol 3-phosphate + H2O → Glycerol 3-phosphate + H+ + Hexadecanoate (n-C16:0)  (periplasm)
   Genes: COBRAProtein296

261. long-chain-fatty-acid--CoA ligase (FACOAL160t2pp)
   ATP [cytosol] + CoA [cytosol] + H+ [periplasm] + Hexadecanoate (n-C16:0) [periplasm] → AMP [cytosol] + H+ [cytosol] + Palmitoyl-CoA (n-C16:0CoA) [cytosol] + Diphosphate [cytosol]
   Genes: COBRAProtein16

262. acyl-CoA dehydrogenase (hexadecanoyl-CoA) (ACOAD7f), EC 1.3.3.6, 1.3.8.7, 1.3.8.8
   FAD + Palmitoyl-CoA (n-C16:0CoA) ⇌ FADH2 + trans-Hexadec-2-enoyl-CoA  (cytosol)
   Genes: COBRAProtein200 or COBRAProtein201

263. bifunctional enoyl-CoA hydratase/3-hydroxyacyl-CoA dehydrogenase (ECOAH7), EC 4.2.1.17, 4.2.1.74
   (S)-3-Hydroxyhexadecanoyl-CoA ⇌ H2O + trans-Hexadec-2-enoyl-CoA  (cytosol)
   Genes: COBRAProtein44

264. palmitoyl-CoA lyase (FACOAE160), EC 3.1.2.2, 3.1.2.22
   H2O + Palmitoyl-CoA (n-C16:0CoA) → CoA + H+ + Hexadecanoate (n-C16:0)  (cytosol)
   Genes: COBRAProtein137 or COBRAProtein138 or COBRAProtein139

265. hexadecanoate transport via proton symport (reversible) (HDCAt2pp)
   H+ [periplasm] + Hexadecanoate (n-C16:0) [periplasm] ⇌ H+ [cytosol] + Hexadecanoate (n-C16:0) [cytosol]

266. 1,2-dihexadecanoyl-sn-glycerol 3-phosphate 1-phosphohydrolase (periplasmic) (PLIPA1A160pp), EC 3.1.1.32
   H2O + 1,2-dihexadecanoyl-sn-glycerol 3-phosphate → 2-hexadecanoyl-sn-glycerol 3-phosphate + Hexadecanoate (n-C16:0)  (periplasm)

267. lysophospholipid transporter LplT (2AGPA160tipp)
   2-hexadecanoyl-sn-glycerol 3-phosphate [periplasm] → 2-hexadecanoyl-sn-glycerol 3-phosphate [cytosol]
   Genes: COBRAProtein98

268. 2-hexadec-9-enoyl-sn-glycerol 3-phosphate hydrolase (LPLIPAL2A160), EC 3.1.1.5
   2-hexadecanoyl-sn-glycerol 3-phosphate + H2O → Glycerol 3-phosphate + 2 H+ + Hexadecanoate (n-C16:0)  (cytosol)

269. putative  CDP-diacylglycerol--glycerol-3-phosphate3-phosphatidyltransferase (PGSA161), EC 2.7.8.5
   CDP-1,2-dihexadec-9-enoylglycerol + Glycerol 3-phosphate → CMP + H+ + Phosphatidylglycerophosphate (dihexadec-9-enoyl, n-C16:1)  (cytosol)
   Genes: COBRAProtein65

270. putative phosphatidylglycerophosphatase (PGPP161), EC 3.1.3.27
   H2O + Phosphatidylglycerophosphate (dihexadec-9-enoyl, n-C16:1) → Phosphatidylglycerol (dihexadec-9-enoyl, n-C16:1) + Phosphate  (cytosol)
   Genes: COBRAProtein30

271. phosphatidylglycerol (dihexadec-9enoyl, n-C16:1) 1,2-phosphohydrolase (PLIPAG161)
   H2O + Phosphatidylglycerol (dihexadec-9-enoyl, n-C16:1) → 1,2-Diacyl-sn-glycerol (dihexadec-9-enoyl, n-C16:1) + Glycerol 3-phosphate + H+  (cytosol)
   Genes: COBRAProtein52

272. putative diacylglycerol kinase (DAGK161)
   1,2-Diacyl-sn-glycerol (dihexadec-9-enoyl, n-C16:1) + ATP → ADP + H+ + 1,2-dihexadec-9-enoyl-sn-glycerol 3-phosphate  (cytosol)
   Genes: COBRAProtein221

273. CDP-diacylglycerol synthetase (n-C16:1) (DASYN161), EC 2.7.7.41
   CTP + H+ + 1,2-dihexadec-9-enoyl-sn-glycerol 3-phosphate → CDP-1,2-dihexadec-9-enoylglycerol + Diphosphate  (cytosol)
   Genes: COBRAProtein182

274. Phosphatidylserine syntase (n-C16:1) (PSSA161), EC 2.7.8.8
   CDP-1,2-dihexadec-9-enoylglycerol + L-Serine → CMP + H+ + phosphatidylserine (dihexadec-9-enoyl, n-C16:1)  (cytosol)
   Genes: COBRAProtein352

275. phosphatidylserine decarboxylase (PSD161), EC 4.1.1.65
   H+ + phosphatidylserine (dihexadec-9-enoyl, n-C16:1) → CO2 + phosphatidylethanolamine (dihexadec-9enoyl, n-C16:1)  (cytosol)
   Genes: COBRAProtein144

276. PPEAT161 BP Bordetella pertussis specific (PPEAT161_BP)
   ATP + glucurono-heptosyl-(gluco-)heptosyl-KDO-lipidA (B. pertussis specific) + phosphatidylethanolamine (dihexadec-9enoyl, n-C16:1) → 1,2-Diacyl-sn-glycerol (dihexadec-9-enoyl, n-C16:1) + ADP + glucurono-heptosyl-(gluco-)heptosyl-(pyrophosphorylethanolamine-)KDO-lipidA (B. pertussis specific) + H+  (cytosol)

277. GGHHPPEALIPAabcpp Bordetella pertussis specific (GGHHPPEALIPAabcpp)
   ATP [cytosol] + glucurono-heptosyl-(gluco-)heptosyl-(pyrophosphorylethanolamine-)KDO-lipidA (B. pertussis specific) [cytosol] + H2O [cytosol] → ADP [cytosol] + glucurono-heptosyl-(gluco-)heptosyl-(pyrophosphorylethanolamine-)KDO-lipidA (B. pertussis specific) [periplasm] + H+ [cytosol] + Phosphate [cytosol]
   Genes: COBRAProtein67

278. GGHHPPEALIPAtex Bordetella pertussis specific (GGHHPPEALIPAtex)
   glucurono-heptosyl-(gluco-)heptosyl-(pyrophosphorylethanolamine-)KDO-lipidA (B. pertussis specific) [periplasm] → glucurono-heptosyl-(gluco-)heptosyl-(pyrophosphorylethanolamine-)KDO-lipidA (B. pertussis specific) [extracellular space]
   Genes: COBRAProtein183 and COBRAProtein184 and COBRAProtein185 and COBRAProtein186 and COBRAProtein187

279. BP specific LPS synthesis 130515 (LPSS_BP_130515)
   0.00061587 glucosamine-(glucurono-)heptosyl-(heptosyl-glucosamine-(galactosaminuronate-)gluco-)heptosyl-(pyrophosphorylethanolamine-)KDO-lipidA (B. pertussis specific) + 0.00148312 N-acetyl-glucosamine-2-N-acetyl-3-N-acteyl-mannosaminuronate-2-N-acetyl-4-N-methyl-fucose-glucosamine-(glucurono-)heptosyl-(heptosyl-glucosamine-(galactosaminuronate-)gluco-)heptosyl-KDO-lipidA (B. pertussis specific) + 0.00467558 N-acetyl-glucosamine-2-N-acetyl-3-N-acteyl-mannosaminuronate-2-N-acetyl-4-N-methyl-fucose-glucosamine-(glucurono-)heptosyl-(heptosyl-glucosamine-(galactosaminuronate-)gluco-)heptosyl-(pyrophosphorylethanolamine-)KDO-lipidA (B. pertussis specific) + 0.00209899 N-acetyl-glucosamine-2-N-acetyl-3-N-acteyl-mannosaminuronate-2-N-acetyl-4-N-methyl-fucose-glucosamine-(glucurono-)heptosyl-(heptosyl-glucosamine-(galactosaminuronate-)gluco-)heptosyl-(pyrophosphorylethanolamine-)KDO-lipidA-glucosamine (B. pertussis specific) + 0.0016088 glucosamine-(glucurono-)heptosyl-((galactosaminuronate-)gluco-)heptosyl-(pyrophosphorylethanolamine-)KDO-lipidA (B. pertussis specific) + 0.00208642 glucurono-heptosyl-(gluco-)heptosyl-(pyrophosphorylethanolamine-)KDO-lipidA (B. pertussis specific) → LPS pool B. pertussis specific  (extracellular space)

280. GLCNT BP2 Bordetella pertussis specific (GLCNT_BP2)
   glucurono-heptosyl-(gluco-)heptosyl-(pyrophosphorylethanolamine-)KDO-lipidA (B. pertussis specific) + UDP-N-acetyl-D-glucosamine → H+ + N-acetylglucosamine-(glucurono-)heptosyl-(gluco-)heptosyl-(pyrophosphorylethanolamine-)KDO-lipidA (B. pertussis specific) + UDP  (cytosol)

281. NACGDEACT BP2 Bordetella pertussis specific (NACGDEACT_BP2)
   H2O + N-acetylglucosamine-(glucurono-)heptosyl-(gluco-)heptosyl-(pyrophosphorylethanolamine-)KDO-lipidA (B. pertussis specific) → Acetate + glucosamine-(glucurono-)heptosyl-(gluco-)heptosyl-(pyrophosphorylethanolamine-)KDO-lipidA (B. pertussis specific) + H+  (cytosol)

282. GLCNACAT BP2 Bordetella pertussis specific (GLCNACAT_BP2)
   glucosamine-(glucurono-)heptosyl-(gluco-)heptosyl-(pyrophosphorylethanolamine-)KDO-lipidA (B. pertussis specific) + UDP-N-acetyl-D-galactosaminuronate → H+ + glucosamine-(glucurono-)heptosyl-((N-acetyl-galactosaminuronate-)gluco-)heptosyl-(pyrophosphorylethanolamine-)KDO-lipidA (B. pertussis specific) + UDP  (cytosol)

283. NACGALNADEACT BP2 Bordetella pertussis specific (NACGALNADEACT_BP2)
   H2O + glucosamine-(glucurono-)heptosyl-((N-acetyl-galactosaminuronate-)gluco-)heptosyl-(pyrophosphorylethanolamine-)KDO-lipidA (B. pertussis specific) → Acetate + glucosamine-(glucurono-)heptosyl-((galactosaminuronate-)gluco-)heptosyl-(pyrophosphorylethanolamine-)KDO-lipidA (B. pertussis specific) + H+  (cytosol)
   Genes: COBRAProtein193

284. GLCNT2 BP2 Bordetella pertussis specific (GLCNT2_BP2)
   glucosamine-(glucurono-)heptosyl-((galactosaminuronate-)gluco-)heptosyl-(pyrophosphorylethanolamine-)KDO-lipidA (B. pertussis specific) + UDP-N-acetyl-D-glucosamine → H+ + glucosamine-(glucurono-)heptosyl-(N-acetylglucosamine-(galactosaminuronate-)gluco-)heptosyl-(pyrophosphorylethanolamine-)KDO-lipidA (B. pertussis specific) + UDP  (cytosol)
   Genes: COBRAProtein538

285. NACGDEACT2 BP2 Bordetella pertussis specific (NACGDEACT2_BP2)
   H2O + glucosamine-(glucurono-)heptosyl-(N-acetylglucosamine-(galactosaminuronate-)gluco-)heptosyl-(pyrophosphorylethanolamine-)KDO-lipidA (B. pertussis specific) → Acetate + glucosamine-(glucurono-)heptosyl-(glucosamine-(galactosaminuronate-)gluco-)heptosyl-(pyrophosphorylethanolamine-)KDO-lipidA (B. pertussis specific) + H+  (cytosol)

286. Terminal heptosyltransferase (LPS core synthesis) working on pyrophosphorylethanolamine-lipid A Bordetella pertussis specific (HEPT3_BP2)
   ADP-L-glycero-D-manno-heptose + glucosamine-(glucurono-)heptosyl-(glucosamine-(galactosaminuronate-)gluco-)heptosyl-(pyrophosphorylethanolamine-)KDO-lipidA (B. pertussis specific) → ADP + glucosamine-(glucurono-)heptosyl-(heptosyl-glucosamine-(galactosaminuronate-)gluco-)heptosyl-(pyrophosphorylethanolamine-)KDO-lipidA (B. pertussis specific) + H+  (cytosol)

287. CORELPSPPEAabcpp Bordetella pertussis specific (CORELPSPPEAabcpp)
   ATP [cytosol] + glucosamine-(glucurono-)heptosyl-(heptosyl-glucosamine-(galactosaminuronate-)gluco-)heptosyl-(pyrophosphorylethanolamine-)KDO-lipidA (B. pertussis specific) [cytosol] + H2O [cytosol] → ADP [cytosol] + glucosamine-(glucurono-)heptosyl-(heptosyl-glucosamine-(galactosaminuronate-)gluco-)heptosyl-(pyrophosphorylethanolamine-)KDO-lipidA (B. pertussis specific) [periplasm] + H+ [cytosol] + Phosphate [cytosol]
   Genes: COBRAProtein67

288. CORELPSPPEAtex Bordetella pertussis specific (CORELPSPPEAtex)
   glucosamine-(glucurono-)heptosyl-(heptosyl-glucosamine-(galactosaminuronate-)gluco-)heptosyl-(pyrophosphorylethanolamine-)KDO-lipidA (B. pertussis specific) [periplasm] → glucosamine-(glucurono-)heptosyl-(heptosyl-glucosamine-(galactosaminuronate-)gluco-)heptosyl-(pyrophosphorylethanolamine-)KDO-lipidA (B. pertussis specific) [extracellular space]
   Genes: COBRAProtein183 and COBRAProtein184 and COBRAProtein185 and COBRAProtein186 and COBRAProtein187

289. CORELPSPPEAFMGT BP Bordetella pertussis specific (CORELPSPPEAFMGT_BP)
   glucosamine-(glucurono-)heptosyl-(heptosyl-glucosamine-(galactosaminuronate-)gluco-)heptosyl-(pyrophosphorylethanolamine-)KDO-lipidA (B. pertussis specific) [periplasm] + undecaprenyl-diphosphate-(2-N-acetyl-4-aminomethyl)-fucose-(2-N-acetyl-3-N-acetyl)-D-mannosaminuronate-(N-acetyl)-glucosamine [periplasm] → N-acetyl-glucosamine-2-N-acetyl-3-N-acteyl-mannosaminuronate-2-N-acetyl-4-N-methyl-fucose-glucosamine-(glucurono-)heptosyl-(heptosyl-glucosamine-(galactosaminuronate-)gluco-)heptosyl-(pyrophosphorylethanolamine-)KDO-lipidA (B. pertussis specific) [periplasm] + H+ [cytosol] + Undecaprenyl diphosphate [periplasm]

290. CORELPSPPEAFMGT BPtex Bordetella pertussis specific (CORELPSPPEAFMGT_BPtex)
   N-acetyl-glucosamine-2-N-acetyl-3-N-acteyl-mannosaminuronate-2-N-acetyl-4-N-methyl-fucose-glucosamine-(glucurono-)heptosyl-(heptosyl-glucosamine-(galactosaminuronate-)gluco-)heptosyl-(pyrophosphorylethanolamine-)KDO-lipidA (B. pertussis specific) [periplasm] → N-acetyl-glucosamine-2-N-acetyl-3-N-acteyl-mannosaminuronate-2-N-acetyl-4-N-methyl-fucose-glucosamine-(glucurono-)heptosyl-(heptosyl-glucosamine-(galactosaminuronate-)gluco-)heptosyl-(pyrophosphorylethanolamine-)KDO-lipidA (B. pertussis specific) [extracellular space]
   Genes: COBRAProtein183 and COBRAProtein184 and COBRAProtein185 and COBRAProtein186 and COBRAProtein187

291. undecaprenyl pyrophosphate phosphatase (UDCPDPpp)
   H2O + Undecaprenyl diphosphate → H+ + Phosphate + Undecaprenyl phosphate  (periplasm)
   Genes: COBRAProtein293

292. not applicable (UDCPPtppi)
   Undecaprenyl phosphate [periplasm] → Undecaprenyl phosphate [cytosol]

293. GLCNACUNDT BP Bordetella pertussis specific (GLCNACUNDT_BP)
   UDP-N-acetyl-D-glucosamine + Undecaprenyl phosphate → UMP + undecaprenyl-diphosphate-N-acetyl-glucosamine  (cytosol)
   Genes: COBRAProtein220

294. cytidylate kinase or uridylate kinase (UMPK), EC 2.7.4.14, 2.7.4.22, 2.7.4.4
   ATP + UMP ⇌ ADP + UDP  (cytosol)
   Genes: COBRAProtein411 or COBRAProtein199

295. UNDPGLCNACDEACT BP Bordetella pertussis specific (UNDPGLCNACDEACT_BP)
   H2O + undecaprenyl-diphosphate-N-acetyl-glucosamine → Acetate + H+ + undecaprenyl-diphosphate-glucosamine  (cytosol)
   Genes: COBRAProtein133

296. UNDPGLCNt BP Bordetella pertussis specific (UNDPGLCNt_BP)
   undecaprenyl-diphosphate-glucosamine [cytosol] ⇌ undecaprenyl-diphosphate-glucosamine [periplasm]